Vitamin B12 metabolism in Escherichia coli 2867750
Subsystem of AGORA2 Escherichia coli 2867750, a genome-scale metabolic model of Escherichia coli 2867750, version 2.01. It holds 21 reactions and 13 genes.

1. adenosylcobinamide amidohydrolase (ADCOBASr), EC 3.5.1.90
   adenosyl-cobyric acid + 1-Aminopropan-2-ol <-> Adenosyl cobinamide + H2O  (cytosol)
   Genes: WP_001307158.1

2. Adenosyl cobinamide kinase (ADOCBIK), EC 2.7.1.156
   Adenosyl cobinamide + ATP -> Adenosyl cobinamide phosphate + ADP + H+  (cytosol)
   Genes: EC2867750_RS11910 or (WP_000951795.1 or EC2867750_RS00305)

3. Adenosyl cobinamide phosphate guanyltransferase (ACBIPGT), EC 2.7.1.156
   Adenosyl cobinamide phosphate + GTP + H+ -> Adenosine-GDP-cobinamide + Diphosphate  (cytosol)
   Genes: 1116031.3.2348_35.peg

4. Adenosylcobalamin 5-phosphate synthase (ADOCBLS), EC 3.1.3.73
   Adenosine-GDP-cobinamide + N1-(alpha-D-ribosyl)-5,6-dimethylbenzimidazole -> Adenosylcobalamin + GMP + H+  (cytosol)
   Genes: 1116031.3.2347_37.peg

5. cob(I)alamin adenosyltransferase (CBLAT), EC 2.5.1.17
   ATP + Cob(I)alamin + H+ <-> Adenosylcobalamin + triphosphate(5-)  (cytosol)

6. Cobinamide adenyltransferase (CBIAT), EC 2.5.1.17
   ATP + Cobinamide + H+ <-> Adenosyl cobinamide + triphosphate(5-)  (cytosol)

7. Adenosyl cobinamide kinase (GTP) (ADOCBIK2), EC 2.7.1.156
   Adenosyl cobinamide + GTP -> Adenosyl cobinamide phosphate + GDP + H+  (cytosol)
   Genes: EC2867750_RS11910 or (EC2867750_RS00305 or WP_000951795.1)

8. adenosylcobinamide-phosphate synthase (ADCPS1), EC 6.3.1.10
   adenosyl-cobyric acid + 1-Aminopropan-2-ol + ATP -> Adenosyl cobinamide + ADP + H+ + phosphate  (cytosol)
   Genes: 1116031.3.1165.peg

9. adenosylcobinamide-phosphate synthase (ADCPS2), EC 6.3.1.10
   adenosyl-cobyric acid + D-1-Aminopropan-2-ol O-phosphate + ATP -> Adenosyl cobinamide phosphate + ADP + H+ + phosphate  (cytosol)
   Genes: 1116031.3.1165.peg

10. precorrin-4 C11-methyltransferase (CPC4MT), EC 2.1.1.133
   S-Adenosyl-L-methionine + cobalt-precorrin 4 -> S-Adenosyl-L-homocysteine + cobalt-precorrin 5 + H+  (cytosol)

11. S adenosyl L methionine precorrin 1 C methyltransferase (P1CM)
   S-Adenosyl-L-methionine + Precorrin 1 <-> S-Adenosyl-L-homocysteine + dihydrosirohydrochlorin  (cytosol)
   Genes: EC2867750_RS19735

12. S adenosyl L methionine uroporphyrinogen III C methyltransferase (UPP3MT3)
   S-Adenosyl-L-methionine + Uroporphyrinogen III <-> S-Adenosyl-L-homocysteine + H+ + Precorrin 1  (cytosol)
   Genes: EC2867750_RS19735

13. sirohydrochlorin dehydrogenase (NAD) (SHCHD2), EC 1.3.1.76, 2.1.1.107
   dihydrosirohydrochlorin + NAD+ -> H+ + NADH + sirohydrochlorin  (cytosol)
   Genes: 1116031.3.3878_1_2.peg or 1116031.3.3878_1_2.peg

14. sirohydrochlorin ferrochelatase (SHCHF), EC 2.1.1.107, 1.3.1.76, 4.99.1.4
   Fe2+ + sirohydrochlorin -> 3 H+ + Siroheme  (cytosol)
   Genes: EC2867750_RS19735

15. precorrin-5 C1-methyltransferase (CPC5MT), EC 2.1.1.-
   S-Adenosyl-L-methionine + cobalt-precorrin 5 + H2O -> Acetaldehyde + S-Adenosyl-L-homocysteine + cobalt-precorrin 6 + H+  (cytosol)

16. Oxygen Independent coproporphyrinogen-III oxidase (CPPPGO2), EC 1.3.99.22
   2 S-Adenosyl-L-methionine + Coproporphyrinogen III -> 2 CO2 + 2 5-Deoxyadenosine + 2 L-methionine + Protoporphyrinogen IX  (cytosol)
   Genes: EC2867750_RS22435

17. protoporphyrinogen oxidase (anaerobic) (PPPGO3), EC 1.3.3.4
   3 Fumarate + Protoporphyrinogen IX -> Protoporphyrin + 3 Succinate  (cytosol)
   Genes: EC2867750_RS22360

18. cob(II)yrinic acid a,c-diamide reductase (CYRDAR), EC 1.16.8.1
   2 Cob(II)yrinate a,c diamide + NADH -> 2 Cob(I)yrinate a,c diamide + H+ + NAD+  (cytosol)

19. cob(I)yrinic acid a,c-diamide adenosyltransferase (CYRDAAT), EC 2.5.1.17
   ATP + Cob(I)yrinate a,c diamide + H+ -> Adenosyl cobyrinate diamide + triphosphate(5-)  (cytosol)
   Genes: 1116031.3.1354_29.peg

20. L threonine kinase (LTHRK), EC 2.7.1.177
   ATP + L-threonine -> ADP + H+ + L-Threonine O-3-phosphate  (cytosol)

21. alpha-ribazole 5-phosphate phosphatase (RZ5PP), EC 3.1.3.-
   N1-(5-Phospho-alpha-D-ribosyl)-5,6-dimethylbenzimidazole + H2O -> phosphate + N1-(alpha-D-ribosyl)-5,6-dimethylbenzimidazole  (cytosol)
   Genes: EC2867750_RS03205